Pathway: Glycine, serine and threonine metabolism - Lactobacillus johnsonii N6.2
KEGG pathway ljn00260
Organism: Lactobacillus johnsonii N6.2 (Prokaryotes > Bacteria > Bacilli > Lactobacillus)
The steps and any description are KEGG's general ones. This genome's genes are matched to them by orthology.
Class: Metabolism > Amino acid metabolism

Reactions:
Glycine <=> L-Serine. 5,10-Methylenetetrahydrofolate + Glycine + H2O <=> Tetrahydrofolate + L-Serine (R00945, EC 2.1.2.1). Catalysed by glycine hydroxymethyltransferase: glyA (T285_01395).
L-Serine => Pyruvate. L-Serine <=> Pyruvate + Ammonia (R00220, EC 4.3.1.17). Catalysed by L-serine dehydratase: T285_04215, T285_04220.
D-Glycerate => 2-Phospho-D-glycerate. D-Glycerate + ATP <=> 2-Phospho-D-glycerate + ADP (R08572, EC 2.7.1.165). Catalysed by glycerate 2-kinase: T285_04510.
2-Phospho-D-glycerate <=> 3-Phospho-D-glycerate (R01518, EC 5.4.2.11). Catalysed by 2,3-bisphosphoglycerate-dependent phosphoglycerate mutase: gpmA (T285_00910), T285_01750, T285_01790.
